(5Z)-dodecenoate biosynthesis II in Blautia obeum ATCC 29174
Subsystem of Generated by homology with MetaCyc database (JunGeng/Microbiota-D3), a genome-scale metabolic model of Blautia obeum ATCC 29174. It holds 3 reactions and 3 genes.

reaction | equation | compartment | EC | gene rule | PMID
trans-2-decenoyl-ACP isomerase;(2E)-dec-2-enoyl-[acp] isomerase;trans-2-decenoyl-[acyl-carrier-protein] isomerase;trans-2-decenoyl-[acyl-carrier protein] isomerase | O-(S-2E-decenoylpantetheine-4'-phosphoryl)-L-serine residue ⇌ Cis-delta-3-decenoyl-ACPs | system | 5.3.3.14 | fabZ [WP_005425235.1] | -
(5Z)-3-oxo-dodec-5-enoyl-[acp] synthase;beta-keto-cis-Delta5-dodecenoyl-[acp] synthase | Cis-delta-3-decenoyl-ACPs + Malonyl-acyl-carrierprotein- + H+ → Acyl carrier protein + CO2 + O-[S-3-oxo-(5Z-dodecenoylpantetheine)-4'-phosphoryl]-L-serine residue | system | 2.3.1.179, 2.3.1.41 | fabF [WP_005425233.1] | 11566998
3-oxo-cis-Delta5-dodecenoyl-[acp] reductase | NADPH + H+ + O-[S-3-oxo-(5Z-dodecenoylpantetheine)-4'-phosphoryl]-L-serine residue → NADP+ + O-[S-(3R)-hydroxy-(5Z)-dodecenoylpantetheine-4'-phosphoryl]-L-serine residue | system | 1.1.1.100 | fabG [WP_044925725.1] | -